AGORA2 Acinetobacter baumannii AB 2009 04 02 7: Nucleotide salvage pathway
Organism: Acinetobacter baumannii AB 2009 04 02 7
3 reactions and 2 genes.

reaction | equation | compartment | EC | gene rule | PMID
GUAPRT: Guanine Phosphoribosyltransferase | Guanine + 5-Phospho-alpha-D-ribose 1-diphosphate → GMP + Diphosphate | cytosol | 2.4.2.22, 2.4.2.7, 2.4.2.8 | B760_RS0108040 | -
HXPRT: Hypoxanthine Phosphoribosyltransferase (Hypoxanthine) | Hypoxanthine + 5-Phospho-alpha-D-ribose 1-diphosphate → IMP + Diphosphate | cytosol | 2.4.2.8 | B760_RS0108040 | -
UPPRT: uracil phosphoribosyltransferase | 5-Phospho-alpha-D-ribose 1-diphosphate + uracil → Diphosphate + UMP | cytosol | 2.4.2.9 | unknown gene and B760_RS0112105 | -